Carbapenem biosynthesis - Rhizobium sp. WYJ-E13
KEGG pathway rhiw00332
Organism: Rhizobium sp. WYJ-E13 (Prokaryotes > Bacteria > Alphaproteobacteria > Rhizobium)
Derived from the reference map by orthology, which does not show that the pathway is active here.
Class: Metabolism > Biosynthesis of other secondary metabolites

Carbapenems are broad-spectrum beta-lactam antibiotics, which are often considered as the antibiotics of last resort. A naturally occurring carbapenem, thienamycin, was first discovered in Streptomyces cattleya. This diagram shows how a simple carbapenem, carbapenem-3-carboxylate, is synthesized from malonyl-CoA and pyrroline-5-carboxylate. For structurally complex carbapenems, such as thienamycin, olivanic acid, epi-thienamycin and carbapenems of the OA-6129 group, uncertainty remains about the mechanism and timing for the inversion of the C-5 carbapenam bridgehead, the desaturation of the C-2/C-3 bond and the attachment of the C-2 and C-6 side chains.

Reactions:
* L-Glutamate => L-Glutamyl 5-phosphate. ATP + L-Glutamate <=> ADP + L-Glutamyl 5-phosphate (R00239, EC 2.7.2.11). Catalysed by glutamate 5-kinase: proB (KQ933_19295).
* L-Glutamyl 5-phosphate => L-Glutamate 5-semialdehyde. L-Glutamate 5-semialdehyde + Orthophosphate + NADP+ <=> L-Glutamyl 5-phosphate + NADPH + H+ (R03313, EC 1.2.1.41). Catalysed by glutamate-5-semialdehyde dehydrogenase: KQ933_19300.
